One subsystem of Oxford Tomato Core Model (ljs1002/Shameer-et-al-Productivity-potential-of-CAM), a genome-scale metabolic model of an organism or community that the file does not name: 3 reactions and 18 genes.

- ACETYL-COA + 0.1 aATP + H2CO3 + 0.9 ATP => Pi + 0.8 ADP + 0.2 aADP + MALONYL-COA + 0.9 H+ in the plastid. ACETYL-COA-CARBOXYLTRANSFER-RXN:Acetyl-CoA carboxylase (EC 6.4.1.2), encoded by (SOLYC09G091410.1) or (SOLYC01G094340.2) or (SOLYC02G032810.1) or (SOLYC12G056940.1) or (SOLYC05G056290.2) or (SOLYC04G039830.1) or (SOLYC01G007340.2) or (SOLYC06G068010.2) or (SOLYC09G013080.2) or (SOLYC01G017200.1) or (SOLYC06G050590.2) or (SOLYC06G069530.2) or (SOLYC01G008330.2) or (SOLYC04G039820.1) or (SOLYC00G017930.1).
- MALONYL-COA + ACP => MALONYL_ACP + CO-A in the plastid. MALONYL-COA-ACP-TRANSACYL-RXN:[Acyl-carrier protein] S-malonyltransferase (EC 2.3.1.39), encoded by SOLYC01G006980.2.
- H+ + ACETYL-COA + MALONYL_ACP => Acetoacetyl_ACPs + CO-A + CARBON-DIOXIDE in the plastid. 2.3.1.180-RXN:Beta-ketoacyl-acyl-carrier-protein synthase III, encoded by (SOLYC08G006560.2) or (SOLYC03G097470.2).

Genes: SOLYC08G006560.2, SOLYC03G097470.2, SOLYC09G091410.1, SOLYC01G094340.2, SOLYC02G032810.1, SOLYC12G056940.1, SOLYC05G056290.2, SOLYC04G039830.1, SOLYC01G007340.2, SOLYC06G068010.2, SOLYC09G013080.2, SOLYC01G017200.1, SOLYC06G050590.2, SOLYC06G069530.2, SOLYC01G008330.2, SOLYC04G039820.1, SOLYC00G017930.1, SOLYC01G006980.2

Subsystem: fatty acid biosynthesis initiation I